Biosynthesis of secondary metabolites - Methanosarcina barkeri Fusaro (part 1 of 2)
KEGG pathway mba01110
Organism: Methanosarcina barkeri Fusaro (Prokaryotes > Archaea > Methanobacteriota > Methanosarcina)
Projected from a reference pathway through KEGG orthologs, so not all of it need apply to this organism.
Class: Pathway map

Valine/isoleucine biosynthesis, pyruvate => valine / 2-oxobutanoate => isoleucine (module M00019, complete in this genome)
1) Pyruvate <=> (S)-2-Acetolactate. (S)-2-Acetolactate + CO2 <=> 2 Pyruvate (R00226, EC 2.2.1.6). Catalysed by acetolactate synthase I/II/III large subunit: Mbar_A0218, Mbar_A0428, Mbar_A0438, Mbar_A2541; acetolactate synthase I/III small subunit: Mbar_A0219.
2) (S)-2-Acetolactate <=> 3-Hydroxy-3-methyl-2-oxobutanoic acid (R05071, EC 1.1.1.86). Catalysed by ketol-acid reductoisomerase: Mbar_A0220.
3) 3-Hydroxy-3-methyl-2-oxobutanoic acid <=> (R)-2,3-Dihydroxy-3-methylbutanoate. (R)-2,3-Dihydroxy-3-methylbutanoate + NADP+ <=> 3-Hydroxy-3-methyl-2-oxobutanoic acid + NADPH + H+ (R04440, EC 1.1.1.86). Catalysed by ketol-acid reductoisomerase: Mbar_A0220.
  Alternative to steps 2-3: (S)-2-Acetolactate => (R)-2,3-Dihydroxy-3-methylbutanoate. (R)-2,3-Dihydroxy-3-methylbutanoate + NADP+ <=> (S)-2-Acetolactate + NADPH + H+ (R04439, EC 1.1.1.86). Catalysed by ketol-acid reductoisomerase: Mbar_A0220.
4) (R)-2,3-Dihydroxy-3-methylbutanoate <=> 3-Methyl-2-oxobutanoic acid. (R)-2,3-Dihydroxy-3-methylbutanoate <=> 3-Methyl-2-oxobutanoic acid + H2O (R04441, EC 4.2.1.9). Catalysed by dihydroxy-acid dehydratase: Mbar_A2069.
5) 3-Methyl-2-oxobutanoic acid <=> L-Valine. L-Valine + 2-Oxoglutarate <=> 3-Methyl-2-oxobutanoic acid + L-Glutamate (R01214, EC 2.6.1.42). Catalysed by branched-chain amino acid aminotransferase: Mbar_A0576.
6) New starting compound: 2-Oxobutanoate <=> (S)-2-Aceto-2-hydroxybutanoate. Pyruvate + 2-Oxobutanoate <=> (S)-2-Aceto-2-hydroxybutanoate + CO2 (R08648, EC 2.2.1.6). Catalysed by acetolactate synthase I/II/III large subunit: Mbar_A0218, Mbar_A0428, Mbar_A0438, Mbar_A2541; acetolactate synthase I/III small subunit: Mbar_A0219.
7) (S)-2-Aceto-2-hydroxybutanoate <=> (R)-3-Hydroxy-3-methyl-2-oxopentanoate (R05069, EC 1.1.1.86). Catalysed by ketol-acid reductoisomerase: Mbar_A0220.
8) (R)-3-Hydroxy-3-methyl-2-oxopentanoate <=> (R)-2,3-Dihydroxy-3-methylpentanoate. (R)-2,3-Dihydroxy-3-methylpentanoate + NADP+ <=> (R)-3-Hydroxy-3-methyl-2-oxopentanoate + NADPH + H+ (R05068, EC 1.1.1.86). Catalysed by ketol-acid reductoisomerase: Mbar_A0220.
9) (R)-2,3-Dihydroxy-3-methylpentanoate <=> (S)-3-Methyl-2-oxopentanoic acid. (R)-2,3-Dihydroxy-3-methylpentanoate <=> (S)-3-Methyl-2-oxopentanoic acid + H2O (R05070, EC 4.2.1.9). Catalysed by dihydroxy-acid dehydratase: Mbar_A2069.
10) (S)-3-Methyl-2-oxopentanoic acid <=> L-Isoleucine. L-Isoleucine + 2-Oxoglutarate <=> (S)-3-Methyl-2-oxopentanoic acid + L-Glutamate (R02199, EC 2.6.1.42). Catalysed by branched-chain amino acid aminotransferase: Mbar_A0576.

C5 isoprenoid biosynthesis, mevalonate pathway, archaea (module M00849, complete in this genome)
1) Acetyl-CoA <=> Acetoacetyl-CoA. 2 Acetyl-CoA <=> CoA + Acetoacetyl-CoA (R00238, EC 2.3.1.9). Catalysed by acetyl-CoA C-acetyltransferase: Mbar_A0550.
2) Acetoacetyl-CoA + Acetyl-CoA <=> (S)-3-Hydroxy-3-methylglutaryl-CoA. (S)-3-Hydroxy-3-methylglutaryl-CoA + CoA <=> Acetyl-CoA + H2O + Acetoacetyl-CoA (R01978, EC 2.3.3.10). Catalysed by hydroxymethylglutaryl-CoA synthase: Mbar_A0551.
3) (S)-3-Hydroxy-3-methylglutaryl-CoA <=> (R)-Mevalonate. (R)-Mevalonate + CoA + 2 NADP+ <=> (S)-3-Hydroxy-3-methylglutaryl-CoA + 2 NADPH + 2 H+ (R02082, EC 1.1.1.34). Catalysed by hydroxymethylglutaryl-CoA reductase (NADPH): Mbar_A1972.
4) (R)-Mevalonate <=> (R)-5-Phosphomevalonate. ATP + (R)-Mevalonate <=> ADP + (R)-5-Phosphomevalonate (R02245, EC 2.7.1.36). Catalysed by mevalonate kinase: Mbar_A1421.
5) (R)-5-Phosphomevalonate <=> trans-Anhydromevalonate 5-phosphate. (R)-5-Phosphomevalonate <=> trans-Anhydromevalonate 5-phosphate + H2O (R12894, EC 4.2.1.182). Catalysed by phosphomecalonate degydratase small subunit: Mbar_A0718; phosphomecalonate degydratase large subunit: Mbar_A0717.
6) trans-Anhydromevalonate 5-phosphate <=> Isopentenyl phosphate. trans-Anhydromevalonate 5-phosphate <=> Isopentenyl phosphate + CO2 (R12895, EC 4.1.1.126). Catalysed by flavin prenyltransferase: Mbar_A1628; anhydromevalonate phosphate decarboxylase: Mbar_A0716.
7) From the product of step 3: (R)-Mevalonate <=> (R)-Mevalonate 3-phosphate. Reaction R10779. No gene is listed for this step.
8) (R)-Mevalonate 3-phosphate <=> (R)-Mevalonate 3,5-bisphosphate. Reaction R10780. No gene is listed for this step.
9) (R)-Mevalonate 3,5-bisphosphate <=> Isopentenyl phosphate. Reaction R10781. No gene is listed for this step.
10) Isopentenyl phosphate <=> Isopentenyl diphosphate. ATP + Isopentenyl phosphate <=> ADP + Isopentenyl diphosphate (R10093, EC 2.7.4.26). Catalysed by isopentenyl phosphate kinase: Mbar_A1420.
11) Isopentenyl diphosphate <=> Dimethylallyl diphosphate (R01123, EC 5.3.3.2). Catalysed by isopentenyl-diphosphate Delta-isomerase: Mbar_A1419.

Tryptophan biosynthesis, chorismate => tryptophan (module M00023, complete in this genome)
1) Chorismate <=> Anthranilate. Chorismate + Ammonia <=> Anthranilate + Pyruvate + H2O (R00985, EC 4.1.3.27). Catalysed by anthranilate synthase component I: Mbar_A3626; anthranilate synthase component II: Mbar_A3627. Alternatively: Chorismate + L-Glutamine <=> Anthranilate + Pyruvate + L-Glutamate (R00986, EC 4.1.3.27). Catalysed by anthranilate synthase component I: Mbar_A3626; anthranilate synthase component II: Mbar_A3627.
2) Anthranilate <=> N-(5-Phospho-D-ribosyl)anthranilate. N-(5-Phospho-D-ribosyl)anthranilate + Diphosphate <=> Anthranilate + 5-Phospho-alpha-D-ribose 1-diphosphate (R01073, EC 2.4.2.18). Catalysed by anthranilate phosphoribosyltransferase: Mbar_A3624.
3) N-(5-Phospho-D-ribosyl)anthranilate <=> 1-(2-Carboxyphenylamino)-1-deoxy-D-ribulose 5-phosphate (R03509, EC 5.3.1.24). Catalysed by phosphoribosylanthranilate isomerase: Mbar_A3625.
4) 1-(2-Carboxyphenylamino)-1-deoxy-D-ribulose 5-phosphate <=> Indoleglycerol phosphate. 1-(2-Carboxyphenylamino)-1-deoxy-D-ribulose 5-phosphate <=> Indoleglycerol phosphate + CO2 + H2O (R03508, EC 4.1.1.48). Catalysed by indole-3-glycerol phosphate synthase: Mbar_A3621.
5) Indoleglycerol phosphate <=> L-Tryptophan. L-Serine + Indoleglycerol phosphate <=> L-Tryptophan + D-Glyceraldehyde 3-phosphate + H2O (R02722, EC 4.2.1.20). Catalysed by tryptophan synthase alpha chain: Mbar_A3623; tryptophan synthase beta chain: Mbar_A3622; tryptophan synthase beta chain: Mbar_A3503.

Leucine biosynthesis, 2-oxoisovalerate => 2-oxoisocaproate (module M00432, complete in this genome)
1) 3-Methyl-2-oxobutanoic acid + Acetyl-CoA <=> alpha-Isopropylmalate. alpha-Isopropylmalate + CoA <=> Acetyl-CoA + 3-Methyl-2-oxobutanoic acid + H2O (R01213, EC 2.3.3.13). Catalysed by 2-isopropylmalate synthase: Mbar_A0942.
2) alpha-Isopropylmalate <=> (2R,3S)-3-Isopropylmalate. alpha-Isopropylmalate <=> 2-Isopropylmaleate + H2O (R03968, EC 4.2.1.33). Catalysed by 3-isopropylmalate/(R)-2-methylmalate dehydratase large subunit: Mbar_A2167; 3-isopropylmalate/(R)-2-methylmalate dehydratase small subunit: Mbar_A1338. Then: (2R,3S)-3-Isopropylmalate <=> 2-Isopropylmaleate + H2O (R04001, EC 4.2.1.33). Catalysed by 3-isopropylmalate/(R)-2-methylmalate dehydratase large subunit: Mbar_A2167; 3-isopropylmalate/(R)-2-methylmalate dehydratase small subunit: Mbar_A1338.
3) (2R,3S)-3-Isopropylmalate => 4-Methyl-2-oxopentanoate. (2R,3S)-3-Isopropylmalate + NAD+ <=> (2S)-2-Isopropyl-3-oxosuccinate + NADH + H+ (R04426, EC 1.1.1.85). Catalysed by 3-isopropylmalate dehydrogenase: Mbar_A1339. Then: 4-Methyl-2-oxopentanoate + CO2 <=> (2S)-2-Isopropyl-3-oxosuccinate (R01652). Non-enzymatic.

dTDP-L-Rha biosynthesis, Glc-1P => dTDP-L-Rha (module M00793, complete in this genome)
1) D-Glucose 1-phosphate <=> dTDP-glucose. dTTP + D-Glucose 1-phosphate <=> Diphosphate + dTDP-glucose (R02328, EC 2.7.7.24). Catalysed by glucose-1-phosphate thymidylyltransferase: Mbar_A0233, Mbar_A2023; UDP-N-acetylglucosamine diphosphorylase / glucose-1-phosphate thymidylyltransferase / UDP-N-acetylgalactosamine diphosphorylase / glucosamine-1-phosphate N-acetyltransferase / galactosamine-1-phosphate N-acetyltransferase: Mbar_A2020.
2) dTDP-glucose <=> dTDP-4-oxo-6-deoxy-D-glucose. dTDP-glucose <=> dTDP-4-oxo-6-deoxy-D-glucose + H2O (R06513, EC 4.2.1.46). Catalysed by dTDP-glucose 4,6-dehydratase: Mbar_A0231.
3) dTDP-4-oxo-6-deoxy-D-glucose <=> dTDP-4-dehydro-beta-L-rhamnose (R06514, EC 5.1.3.13). Catalysed by dTDP-4-dehydrorhamnose 3,5-epimerase: Mbar_A0230, Mbar_A1887.
4) dTDP-4-dehydro-beta-L-rhamnose <=> dTDP-L-rhamnose. dTDP-L-rhamnose + NADP+ <=> dTDP-4-dehydro-beta-L-rhamnose + NADPH + H+ (R02777, EC 1.1.1.133). Catalysed by dTDP-4-dehydrorhamnose reductase: Mbar_A0232.

C10-C20 isoprenoid biosynthesis, bacteria (module M00364, complete in this genome)
1) Dimethylallyl diphosphate + Isopentenyl diphosphate <=> Geranyl diphosphate. Dimethylallyl diphosphate + Isopentenyl diphosphate <=> Diphosphate + Geranyl diphosphate (R01658, EC 2.5.1.1). Catalysed by geranylgeranyl diphosphate synthase, type I: Mbar_A1417.
2) Geranyl diphosphate + Isopentenyl diphosphate <=> trans,trans-Farnesyl diphosphate. Geranyl diphosphate + Isopentenyl diphosphate <=> Diphosphate + trans,trans-Farnesyl diphosphate (R02003, EC 2.5.1.10). Catalysed by geranylgeranyl diphosphate synthase, type I: Mbar_A1417.
3) trans,trans-Farnesyl diphosphate + Isopentenyl diphosphate <=> Geranylgeranyl diphosphate. trans,trans-Farnesyl diphosphate + Isopentenyl diphosphate <=> Diphosphate + Geranylgeranyl diphosphate (R02061, EC 2.5.1.29). Catalysed by geranylgeranyl diphosphate synthase, type I: Mbar_A1417.

Heme biosynthesis, archaea, siroheme => heme (module M00847, complete in this genome)
1) Siroheme <=> 12,18-Didecarboxysiroheme. Siroheme <=> 12,18-Didecarboxysiroheme + 2 CO2 (R12000, EC 4.1.1.111). Catalysed by siroheme decarboxylase: Mbar_A1459, Mbar_A1460.
2) 12,18-Didecarboxysiroheme <=> Fe-coproporphyrin III (R12001). Catalysed by Fe-coproporphyrin III synthase: Mbar_A1793.
3) Fe-coproporphyrin III <=> Heme. Fe-coproporphyrin III + 2 S-Adenosyl-L-methionine <=> Heme + 2 CO2 + 2 5'-Deoxyadenosine + 2 L-Methionine (R12002, EC 1.3.98.6). Catalysed by AdoMet-dependent heme synthase: Mbar_A1458.

Cysteine biosynthesis, serine => cysteine (module M00021, complete in this genome)
1) L-Serine <=> O-Acetyl-L-serine. L-Serine + Acetyl-CoA <=> O-Acetyl-L-serine + CoA (R00586, EC 2.3.1.30). Catalysed by serine O-acetyltransferase: Mbar_A0476, Mbar_A1106, Mbar_A2421.
2) O-Acetyl-L-serine + Hydrogen sulfide <=> L-Cysteine. O-Acetyl-L-serine + Hydrogen sulfide <=> L-Cysteine + Acetate (R00897, EC 2.5.1.47). Catalysed by cysteine synthase: Mbar_A2422.

Histidine biosynthesis, PRPP => histidine (module M00026, partly present)
1) 5-Phospho-alpha-D-ribose 1-diphosphate <=> 1-(5-Phospho-D-ribosyl)-ATP. 1-(5-Phospho-D-ribosyl)-ATP + Diphosphate <=> ATP + 5-Phospho-alpha-D-ribose 1-diphosphate (R01071, EC 2.4.2.17). Catalysed by ATP phosphoribosyltransferase: Mbar_A1312.
2) 1-(5-Phospho-D-ribosyl)-ATP <=> Phosphoribosyl-AMP. 1-(5-Phospho-D-ribosyl)-ATP + H2O <=> Phosphoribosyl-AMP + Diphosphate (R04035, EC 3.6.1.31). Catalysed by phosphoribosyl-ATP pyrophosphohydrolase: Mbar_A2166.
3) Phosphoribosyl-AMP <=> 5-(5-Phospho-D-ribosylaminoformimino)-1-(5-phosphoribosyl)-imidazole-4-carboxamide. Phosphoribosyl-AMP + H2O <=> 5-(5-Phospho-D-ribosylaminoformimino)-1-(5-phosphoribosyl)-imidazole-4-carboxamide (R04037, EC 3.5.4.19). Catalysed by phosphoribosyl-AMP cyclohydrolase: Mbar_A3654.
4) 5-(5-Phospho-D-ribosylaminoformimino)-1-(5-phosphoribosyl)-imidazole-4-carboxamide <=> N-(5'-Phospho-D-1'-ribulosylformimino)-5-amino-1-(5''-phospho-D-ribosyl)-4-imidazolecarboxamide (R04640, EC 5.3.1.16). Catalysed by phosphoribosylformimino-5-aminoimidazole carboxamide ribotide isomerase: Mbar_A1100, Mbar_A1311.
5) N-(5'-Phospho-D-1'-ribulosylformimino)-5-amino-1-(5''-phospho-D-ribosyl)-4-imidazolecarboxamide <=> D-erythro-1-(Imidazol-4-yl)glycerol 3-phosphate. N-(5'-Phospho-D-1'-ribulosylformimino)-5-amino-1-(5''-phospho-D-ribosyl)-4-imidazolecarboxamide + L-Glutamine <=> D-erythro-1-(Imidazol-4-yl)glycerol 3-phosphate + 1-(5'-Phosphoribosyl)-5-amino-4-imidazolecarboxamide + L-Glutamate (R04558, EC 4.3.2.10). Catalysed by imidazole glycerol-phosphate synthase subunit HisF: Mbar_A1514; imidazole glycerol-phosphate synthase subunit HisH: Mbar_A3476.
6) D-erythro-1-(Imidazol-4-yl)glycerol 3-phosphate <=> 3-(Imidazol-4-yl)-2-oxopropyl phosphate. D-erythro-1-(Imidazol-4-yl)glycerol 3-phosphate <=> 3-(Imidazol-4-yl)-2-oxopropyl phosphate + H2O (R03457, EC 4.2.1.19). Catalysed by imidazoleglycerol-phosphate dehydratase: Mbar_A1310.
7) 3-(Imidazol-4-yl)-2-oxopropyl phosphate <=> L-Histidinol phosphate. L-Histidinol phosphate + 2-Oxoglutarate <=> 3-(Imidazol-4-yl)-2-oxopropyl phosphate + L-Glutamate (R03243, EC 2.6.1.9). Catalysed by histidinol-phosphate aminotransferase: Mbar_A0872.
8) L-Histidinol phosphate <=> L-Histidinol. Reaction R03013. No gene is listed for this step.
9) L-Histidinol <=> L-Histidinal. L-Histidinol + NAD+ <=> L-Histidinal + NADH + H+ (R03012, EC 1.1.1.23). Catalysed by histidinol dehydrogenase: Mbar_A3507.
10) L-Histidinal <=> L-Histidine. L-Histidinal + H2O + NAD+ <=> L-Histidine + NADH + H+ (R01163, EC 1.1.1.23). Catalysed by histidinol dehydrogenase: Mbar_A3507.

Lysine biosynthesis, DAP aminotransferase pathway, aspartate => lysine (module M00527, partly present)
1) L-Aspartate <=> 4-Phospho-L-aspartate. ATP + L-Aspartate <=> ADP + 4-Phospho-L-aspartate (R00480, EC 2.7.2.4). Catalysed by aspartate kinase: Mbar_A0861.
2) 4-Phospho-L-aspartate <=> L-Aspartate 4-semialdehyde. L-Aspartate 4-semialdehyde + Orthophosphate + NADP+ <=> 4-Phospho-L-aspartate + NADPH + H+ (R02291, EC 1.2.1.11). Catalysed by aspartate-semialdehyde dehydrogenase: Mbar_A0760.
3) L-Aspartate 4-semialdehyde <=> (2S,4S)-4-Hydroxy-2,3,4,5-tetrahydrodipicolinate. L-Aspartate 4-semialdehyde + Pyruvate <=> (2S,4S)-4-Hydroxy-2,3,4,5-tetrahydrodipicolinate + H2O (R10147, EC 4.3.3.7). Catalysed by 4-hydroxy-tetrahydrodipicolinate synthase: Mbar_A1150.
4) (2S,4S)-4-Hydroxy-2,3,4,5-tetrahydrodipicolinate <=> 2,3,4,5-Tetrahydrodipicolinate. 2,3,4,5-Tetrahydrodipicolinate + NAD+ + H2O <=> (2S,4S)-4-Hydroxy-2,3,4,5-tetrahydrodipicolinate + NADH + H+ (R04198, EC 1.17.1.8). Catalysed by 4-hydroxy-tetrahydrodipicolinate reductase: Mbar_A1151. Alternatively: 2,3,4,5-Tetrahydrodipicolinate + NADP+ + H2O <=> (2S,4S)-4-Hydroxy-2,3,4,5-tetrahydrodipicolinate + NADPH + H+ (R04199, EC 1.17.1.8). Catalysed by 4-hydroxy-tetrahydrodipicolinate reductase: Mbar_A1151.
5) 2,3,4,5-Tetrahydrodipicolinate <=> LL-2,6-Diaminoheptanedioate. LL-2,6-Diaminoheptanedioate + 2-Oxoglutarate <=> 2,3,4,5-Tetrahydrodipicolinate + L-Glutamate + H2O (R07613, EC 2.6.1.83). Catalysed by LL-diaminopimelate aminotransferase: Mbar_A2605.
6) LL-2,6-Diaminoheptanedioate <=> meso-2,6-Diaminoheptanedioate. Reaction R02735. No gene is listed for this step.
7) meso-2,6-Diaminoheptanedioate <=> L-Lysine. meso-2,6-Diaminoheptanedioate <=> L-Lysine + CO2 (R00451, EC 4.1.1.20). Catalysed by diaminopimelate decarboxylase: Mbar_A1641.

Siroheme biosynthesis, glutamyl-tRNA => siroheme (module M00846, partly present)
1) L-Glutamyl-tRNA(Glu) <=> (S)-4-Amino-5-oxopentanoate. L-Glutamyl-tRNA(Glu) + NADPH + H+ <=> (S)-4-Amino-5-oxopentanoate + tRNA(Glu) + NADP+ (R04109, EC 1.2.1.70). Catalysed by glutamyl-tRNA reductase: Mbar_A1462.
2) (S)-4-Amino-5-oxopentanoate <=> 5-Aminolevulinate. 5-Aminolevulinate <=> (S)-4-Amino-5-oxopentanoate (R02272, EC 5.4.3.8). Catalysed by glutamate-1-semialdehyde 2,1-aminomutase: Mbar_A1464.
3) 5-Aminolevulinate <=> Porphobilinogen. 2 5-Aminolevulinate <=> Porphobilinogen + 2 H2O (R00036, EC 4.2.1.24). Catalysed by porphobilinogen synthase: Mbar_A1463.
4) Porphobilinogen <=> Hydroxymethylbilane. 4 Porphobilinogen + H2O <=> Hydroxymethylbilane + 4 Ammonia (R00084, EC 2.5.1.61). Catalysed by hydroxymethylbilane synthase: Mbar_A1465.
5) Hydroxymethylbilane <=> Uroporphyrinogen III. Hydroxymethylbilane <=> Uroporphyrinogen III + H2O (R03165, EC 4.2.1.75). Catalysed by uroporphyrinogen-III synthase: Mbar_A1792.
6) Uroporphyrinogen III <=> Precorrin 2. 2 S-Adenosyl-L-methionine + Uroporphyrinogen III <=> 2 S-Adenosyl-L-homocysteine + Precorrin 2 (R03194, EC 2.1.1.107). Catalysed by uroporphyrin-III C-methyltransferase: Mbar_A1791.
7) Precorrin 2 <=> Sirohydrochlorin. Precorrin 2 + NAD+ <=> Sirohydrochlorin + NADH + H+ (R03947, EC 1.3.1.76). Catalysed by precorrin-2 dehydrogenase: Mbar_A1461.
8) Sirohydrochlorin <=> Siroheme. Reaction R02864. No gene is listed for this step.

Shikimate pathway, phosphoenolpyruvate + erythrose-4P => chorismate (module M00022, partly present)
1) Phosphoenolpyruvate + D-Erythrose 4-phosphate <=> 2-Dehydro-3-deoxy-D-arabino-heptonate 7-phosphate. Reaction R01826. No gene is listed for this step.
2) 2-Dehydro-3-deoxy-D-arabino-heptonate 7-phosphate <=> 3-Dehydroquinate. Reaction R03083. No gene is listed for this step.
3) 3-Dehydroquinate <=> 3-Dehydroshikimate. 3-Dehydroquinate <=> 3-Dehydroshikimate + H2O (R03084, EC 4.2.1.10). Catalysed by 3-dehydroquinate dehydratase I: Mbar_A0922.
4) 3-Dehydroshikimate <=> Shikimate. Shikimate + NADP+ <=> 3-Dehydroshikimate + NADPH + H+ (R02413, EC 1.1.1.25). Catalysed by shikimate dehydrogenase: Mbar_A0923.
5) Shikimate <=> Shikimate 3-phosphate. ATP + Shikimate <=> ADP + Shikimate 3-phosphate (R02412, EC 2.7.1.71). Catalysed by shikimate kinase: Mbar_A3127, Mbar_A3183.
6) Shikimate 3-phosphate <=> 5-O-(1-Carboxyvinyl)-3-phosphoshikimate. Phosphoenolpyruvate + Shikimate 3-phosphate <=> Orthophosphate + 5-O-(1-Carboxyvinyl)-3-phosphoshikimate (R03460, EC 2.5.1.19). Catalysed by 3-phosphoshikimate 1-carboxyvinyltransferase: Mbar_A0891.
7) 5-O-(1-Carboxyvinyl)-3-phosphoshikimate <=> Chorismate. 5-O-(1-Carboxyvinyl)-3-phosphoshikimate <=> Chorismate + Orthophosphate (R01714, EC 4.2.3.5). Catalysed by chorismate synthase: Mbar_A1438.

Threonine biosynthesis, aspartate => homoserine => threonine (module M00018, partly present)
1) L-Aspartate <=> 4-Phospho-L-aspartate. Reaction R00480 (Mbar_A0861), as in step 1 of module M00527.
2) 4-Phospho-L-aspartate <=> L-Aspartate 4-semialdehyde. Reaction R02291 (Mbar_A0760), as in step 2 of module M00527.
3) L-Aspartate 4-semialdehyde <=> L-Homoserine. L-Homoserine + NAD+ <=> L-Aspartate 4-semialdehyde + NADH + H+ (R01773, EC 1.1.1.3). Catalysed by homoserine dehydrogenase: Mbar_A1898. Alternatively: L-Homoserine + NADP+ <=> L-Aspartate 4-semialdehyde + NADPH + H+ (R01775, EC 1.1.1.3). Catalysed by homoserine dehydrogenase: Mbar_A1898.
4) L-Homoserine <=> O-Phospho-L-homoserine. Reaction R01771. No gene is listed for this step.
5) O-Phospho-L-homoserine <=> L-Threonine. O-Phospho-L-homoserine + H2O <=> L-Threonine + Orthophosphate (R01466, EC 4.2.3.1). Catalysed by threonine synthase: Mbar_A2049.

Ornithine-ammonia cycle (module M00978, partly present)
1) Ammonia <=> L-Glutamine. ATP + L-Glutamate + Ammonia <=> ADP + Orthophosphate + L-Glutamine (R00253, EC 6.3.1.2). Catalysed by glutamine synthetase: Mbar_A0666, Mbar_A2180.
2) L-Glutamine <=> Carbamoyl phosphate. 2 ATP + L-Glutamine + HCO3- + H2O <=> 2 ADP + Orthophosphate + L-Glutamate + Carbamoyl phosphate (R00575, EC 6.3.5.5). Catalysed by carbamoyl-phosphate synthase large subunit: Mbar_A2374; carbamoyl-phosphate synthase small subunit: Mbar_A2375.
3) Carbamoyl phosphate <=> L-Citrulline. Carbamoyl phosphate + L-Ornithine <=> Orthophosphate + L-Citrulline (R01398, EC 2.1.3.3). Catalysed by ornithine carbamoyltransferase: Mbar_A3512.
4) L-Citrulline <=> N-(L-Arginino)succinate. ATP + L-Citrulline + L-Aspartate <=> AMP + Diphosphate + N-(L-Arginino)succinate (R01954, EC 6.3.4.5). Catalysed by argininosuccinate synthase: Mbar_A2373.
5) N-(L-Arginino)succinate <=> L-Arginine. N-(L-Arginino)succinate <=> Fumarate + L-Arginine (R01086, EC 4.3.2.1). Catalysed by argininosuccinate lyase: Mbar_A0004.
6) L-Arginine <=> CO2 + Ammonia. Reaction R13308. No gene is listed for this step.

Glyoxylate cycle (module M00012, partly present)
1) Acetyl-CoA + Oxaloacetate <=> Citrate. Citrate + CoA <=> Acetyl-CoA + H2O + Oxaloacetate (R00351, EC 2.3.3.1, 2.3.3.3). Catalysed by citrate synthase: Mbar_A0715; citrate (Re)-synthase: Mbar_A0624.
2) Citrate <=> cis-Aconitate. Citrate <=> cis-Aconitate + H2O (R01325, EC 4.2.1.3). Catalysed by aconitate hydratase A / 2-methylisocitrate dehydratase: Mbar_A0714.
3) cis-Aconitate <=> Isocitrate. Isocitrate <=> cis-Aconitate + H2O (R01900, EC 4.2.1.3). Catalysed by aconitate hydratase A / 2-methylisocitrate dehydratase: Mbar_A0714.
4) Isocitrate <=> Glyoxylate. Reaction R00479. No gene is listed for this step.
5) Acetyl-CoA + Glyoxylate => (S)-Malate. Reaction R00472 or R00473 then R10612. No gene is listed for this step.
6) (S)-Malate <=> Oxaloacetate. (S)-Malate + NAD+ <=> Oxaloacetate + NADH + H+ (R00342, EC 1.1.1.37). Catalysed by malate dehydrogenase: Mbar_A1748.

Phenylalanine biosynthesis, chorismate => phenylpyruvate => phenylalanine (module M00024, partly present)
1) Chorismate <=> Prephenate (R01715, EC 5.4.99.5). Catalysed by chorismate mutase: Mbar_A3126.
2) Prephenate <=> Phenylpyruvate. Prephenate <=> Phenylpyruvate + H2O + CO2 (R01373, EC 4.2.1.51). Catalysed by prephenate dehydratase: Mbar_A1930.
3) Phenylpyruvate <=> L-Phenylalanine. L-Phenylalanine + 2-Oxoglutarate <=> Phenylpyruvate + L-Glutamate (R00694, EC 2.6.1.1, 2.6.1.9). Catalysed by aspartate aminotransferase: Mbar_A2083, Mbar_A3133; histidinol-phosphate aminotransferase: Mbar_A0872.

Further reactions
  L-Glutamate <=> L-Glutamyl-tRNA(Glu). tRNA(Glu) + L-Glutamate + ATP <=> L-Glutamyl-tRNA(Glu) + Diphosphate + AMP (R05578, EC 6.1.1.17). Catalysed by glutamyl-tRNA synthetase: Mbar_A1470.
  D-Ribulose 1,5-bisphosphate <=> 2-Phosphoglycolate + 3-Phospho-D-glycerate. D-Ribulose 1,5-bisphosphate + Oxygen <=> 3-Phospho-D-glycerate + 2-Phosphoglycolate (R03140, EC 4.1.1.39). Catalysed by ribulose-bisphosphate carboxylase large chain: Mbar_A0902.
  2-Phosphoglycolate <=> Glycolate. 2-Phosphoglycolate + H2O <=> Glycolate + Orthophosphate (R01334, EC 3.1.3.18). Catalysed by phosphoglycolate phosphatase: Mbar_A2726; phosphoglycolate phosphatase: Mbar_A2337.
  Glycolate + Oxygen <=> Glyoxylate + Hydrogen peroxide (R00475, EC 1.1.3.15). Catalysed by glycolate dehydrogenase FAD-linked subunit: Mbar_A0951.
  Hydrogen peroxide <=> Oxygen. 2 Hydrogen peroxide <=> Oxygen + 2 H2O (R00009, EC 1.11.1.6). Catalysed by catalase: Mbar_A0814.
  Glycine <=> L-Serine. 5,10-Methylenetetrahydrofolate + Glycine + H2O <=> Tetrahydrofolate + L-Serine (R00945, EC 2.1.2.1). Catalysed by glycine hydroxymethyltransferase: Mbar_A2316.
  D-Ribulose 5-phosphate <=> L-3,4-Dihydroxybutan-2-one 4-phosphate. D-Ribulose 5-phosphate <=> L-3,4-Dihydroxybutan-2-one 4-phosphate + Formate (R07281, EC 4.1.99.12). Catalysed by 3,4-dihydroxy 2-butanone 4-phosphate synthase: Mbar_A1524.
  5-Amino-6-(1-D-ribitylamino)uracil + L-3,4-Dihydroxybutan-2-one 4-phosphate <=> 6,7-Dimethyl-8-(D-ribityl)lumazine. 5-Amino-6-(1-D-ribitylamino)uracil + L-3,4-Dihydroxybutan-2-one 4-phosphate <=> 6,7-Dimethyl-8-(D-ribityl)lumazine + 2 H2O + Orthophosphate (R04457, EC 2.5.1.78). Catalysed by 6,7-dimethyl-8-ribityllumazine synthase: Mbar_A2082.
  6,7-Dimethyl-8-(D-ribityl)lumazine <=> Riboflavin. 2 6,7-Dimethyl-8-(D-ribityl)lumazine <=> Riboflavin + 5-Amino-6-(1-D-ribitylamino)uracil (R00066, EC 2.5.1.9). Catalysed by riboflavin synthase: Mbar_A2081.
  FMN <=> FAD. ATP + FMN <=> Diphosphate + FAD (R00161, EC 2.7.7.2). Catalysed by FAD synthetase: Mbar_A2084.
  4-Hydroxy-3-polyprenylbenzoate <=> 2-Polyprenylphenol. 2-Polyprenylphenol + CO2 <=> 4-Hydroxy-3-polyprenylbenzoate (R04985, EC 4.1.1.98). Catalysed by flavin prenyltransferase: Mbar_A1628.
  D-Fructose 6-phosphate <=> D-Mannose 6-phosphate. D-Mannose 6-phosphate <=> D-Fructose 6-phosphate (R00772, EC 5.3.1.8). Catalysed by mannose-1-phosphate guanylyltransferase / mannose-6-phosphate isomerase: Mbar_A0229.
  D-Mannose 6-phosphate <=> D-Mannose 1-phosphate (R01818, EC 5.4.2.8). Catalysed by phosphomannomutase / phosphoglucomutase: Mbar_A0721, Mbar_A2225.
  D-Mannose 1-phosphate <=> GDP-mannose. GTP + D-Mannose 1-phosphate <=> Diphosphate + GDP-mannose (R00885, EC 2.7.7.13). Catalysed by mannose-1-phosphate guanylyltransferase: Mbar_A1937; mannose-1-phosphate guanylyltransferase / mannose-6-phosphate isomerase: Mbar_A0229.
  Indoleglycerol phosphate <=> Indole. Indoleglycerol phosphate <=> Indole + D-Glyceraldehyde 3-phosphate (R02340, EC 4.2.1.20). Catalysed by tryptophan synthase alpha chain: Mbar_A3623; tryptophan synthase beta chain: Mbar_A3622; tryptophan synthase beta chain: Mbar_A3503.
  L-Methionine <=> S-Adenosyl-L-methionine. Orthophosphate + Diphosphate + S-Adenosyl-L-methionine <=> ATP + L-Methionine + H2O (R00177, EC 2.5.1.6). Catalysed by S-adenosylmethionine synthetase: Mbar_A1313, Mbar_A1862.
  Starch <=> Maltodextrin. Starch + n H2O <=> (n+1) Maltodextrin (R11261, EC 3.2.1.68). Catalysed by isoamylase: Mbar_A2517.
  L-Aspartate <=> beta-Alanine. L-Aspartate <=> beta-Alanine + CO2 (R00489, EC 4.1.1.11, 4.1.1.15). Catalysed by glutamate decarboxylase: Mbar_A2744; tyrosine decarboxylase / aspartate 1-decarboxylase: Mbar_A0977.
  L-Arogenate <=> L-Phenylalanine. L-Arogenate <=> L-Phenylalanine + H2O + CO2 (R00691, EC 4.2.1.51). Catalysed by prephenate dehydratase: Mbar_A1930.
  trans,trans-Farnesyl diphosphate <=> di-trans,poly-cis-Undecaprenyl diphosphate. trans,trans-Farnesyl diphosphate + 8 Isopentenyl diphosphate <=> di-trans,poly-cis-Undecaprenyl diphosphate + 8 Diphosphate (R06447, EC 2.5.1.31). Catalysed by undecaprenyl diphosphate synthase: Mbar_A1074, Mbar_A2346.
  Acetate <=> Acetyl-CoA. ATP + Acetate + CoA <=> AMP + Diphosphate + Acetyl-CoA (R00235, EC 6.2.1.1). Catalysed by acetyl-CoA synthetase: Mbar_A2172.
  Malonyl-CoA <=> Dodecanoyl-[acyl-carrier protein]. Malonyl-CoA + Acetyl-CoA <=> Dodecanoyl-[acyl-carrier protein] (R11671). Catalysed by 3-oxoacyl-[acyl-carrier protein] reductase: Mbar_A2512.
  L-Aspartate <=> Oxaloacetate. L-Aspartate + 2-Oxoglutarate <=> Oxaloacetate + L-Glutamate (R00355, EC 2.6.1.1). Catalysed by aspartate aminotransferase: Mbar_A2083, Mbar_A3133.
